Pathway: Metabolic pathways - Salinivibrio proteolyticus (part 3 of 7)
KEGG pathway spro01100
Organism: Salinivibrio proteolyticus (Prokaryotes > Bacteria > other Gammaproteobacteria > Salinivibrio)
Genes are placed on KEGG's reference pathway by orthology. The organism may not use every step.

Gluconeogenesis, oxaloacetate => fructose-6P (module M00003, complete in this genome):
Step 8: D-Fructose 1,6-bisphosphate <=> D-Fructose 6-phosphate. D-Fructose 1,6-bisphosphate + H2O <=> D-Fructose 6-phosphate + Orthophosphate (R00762, EC 3.1.3.11). Catalysed by fructose-1,6-bisphosphatase II: glpX (N7E60_01075); fructose-1,6-bisphosphatase I: fbp (N7E60_12465).

Siroheme biosynthesis, glutamyl-tRNA => siroheme (module M00846, complete in this genome):
Step 1: L-Glutamyl-tRNA(Glu) <=> (S)-4-Amino-5-oxopentanoate. Reaction R04109 (hemA), as in step 2 of module M00121.
Step 2: (S)-4-Amino-5-oxopentanoate <=> 5-Aminolevulinate. Reaction R02272 (hemL), as in step 3 of module M00121.
Step 3: 5-Aminolevulinate <=> Porphobilinogen. Reaction R00036 (hemB), as in step 4 of module M00121.
Step 4: Porphobilinogen <=> Hydroxymethylbilane. Reaction R00084 (hemC), as in step 5 of module M00121.
Step 5: Hydroxymethylbilane <=> Uroporphyrinogen III. Reaction R03165 (N7E60_13595), as in step 6 of module M00121.
Step 6: Uroporphyrinogen III <=> Precorrin 2. 2 S-Adenosyl-L-methionine + Uroporphyrinogen III <=> 2 S-Adenosyl-L-homocysteine + Precorrin 2 (R03194, EC 2.1.1.107). Catalysed by uroporphyrin-III C-methyltransferase / precorrin-2 dehydrogenase / sirohydrochlorin ferrochelatase: cysG (N7E60_12550); uroporphyrin-III C-methyltransferase: N7E60_13600.
Step 7: Precorrin 2 <=> Sirohydrochlorin. Precorrin 2 + NAD+ <=> Sirohydrochlorin + NADH + H+ (R03947, EC 1.3.1.76). Catalysed by uroporphyrin-III C-methyltransferase / precorrin-2 dehydrogenase / sirohydrochlorin ferrochelatase: cysG.
Step 8: Sirohydrochlorin <=> Siroheme. Siroheme + 2 H+ <=> Fe2+ + Sirohydrochlorin (R02864, EC 4.99.1.4). Catalysed by uroporphyrin-III C-methyltransferase / precorrin-2 dehydrogenase / sirohydrochlorin ferrochelatase: cysG.

Ubiquinone biosynthesis, O2-independent, prokaryotes, chorismate (+ polyprenyl-PP) => ubiquinol (module M00989, complete in this genome):
Step 1: Chorismate <=> 4-Hydroxybenzoate. Reaction R01302 (N7E60_00495), as in step 1 of module M00117.
Step 2: 4-Hydroxybenzoate + all-trans-Polyprenyl diphosphate <=> 4-Hydroxy-3-polyprenylbenzoate. Reaction R05000 (ubiA), as in step 2 of module M00117.
Step 3: 4-Hydroxy-3-polyprenylbenzoate <=> 2-Polyprenylphenol. Reaction R04985 (ubiD, N7E60_12455), as in step 3 of module M00117.
Step 4: 2-Polyprenylphenol <=> 2-Polyprenyl-6-hydroxyphenol. 2-Polyprenylphenol + Prephenate + Acceptor <=> 2-Polyprenyl-6-hydroxyphenol + Phenylpyruvate + CO2 + Reduced acceptor (R13439, EC 1.97.1.15). Catalysed by 2-(all-trans-polyprenyl)phenol 6-hydroxylase (prephenate) UbiU: N7E60_06005; 2-(all-trans-polyprenyl)phenol 6-hydroxylase (prephenate) UbiV: N7E60_06010.
Step 5: 2-Polyprenyl-6-hydroxyphenol <=> 2-Polyprenyl-6-methoxyphenol. Reaction R08769 (ubiG), as in step 5 of module M00117.
Step 6: 2-Polyprenyl-6-methoxyphenol <=> 2-Methoxy-6-all-trans-polyprenyl-1,4-benzoquinol. 2-Polyprenyl-6-methoxyphenol + Prephenate + Acceptor <=> 2-Methoxy-6-all-trans-polyprenyl-1,4-benzoquinol + Phenylpyruvate + CO2 + Reduced acceptor (R13440, EC 1.97.1.15). Catalysed by 2-(all-trans-polyprenyl)phenol 6-hydroxylase (prephenate) UbiU: N7E60_06005; 2-(all-trans-polyprenyl)phenol 6-hydroxylase (prephenate) UbiV: N7E60_06010.
Step 7: 2-Methoxy-6-all-trans-polyprenyl-1,4-benzoquinol <=> 5-Methoxy-2-methyl-3-(all-trans-polyprenyl)benzene-1,4-diol. Reaction R09737 (ubiE), as in step 7 of module M00117.
Step 8: 5-Methoxy-2-methyl-3-(all-trans-polyprenyl)benzene-1,4-diol <=> 3-Demethylubiquinol. 5-Methoxy-2-methyl-3-(all-trans-polyprenyl)benzene-1,4-diol + Prephenate + Acceptor <=> 3-Demethylubiquinol + Phenylpyruvate + CO2 + Reduced acceptor (R13441, EC 1.97.1.15). Catalysed by 2-(all-trans-polyprenyl)phenol 6-hydroxylase (prephenate) UbiU: N7E60_06005; 2-(all-trans-polyprenyl)phenol 6-hydroxylase (prephenate) UbiV: N7E60_06010.
Step 9: 3-Demethylubiquinol <=> Ubiquinol. Reaction R12657 (ubiG), as in step 9 of module M00117.

PreQ1 biosynthesis, GTP => 7-Aminomethyl-7-deazaguanine (module M00988, complete in this genome):
Step 1: GTP <=> Formamidopyrimidine nucleoside triphosphate. Reaction R00428 (folE), as in step 1 of module M00126.
Step 2: Formamidopyrimidine nucleoside triphosphate <=> 2,5-Diaminopyrimidine nucleoside triphosphate. Reaction R05046 (folE), as in step 2 of module M00126.
Step 3: 2,5-Diaminopyrimidine nucleoside triphosphate <=> 2,5-Diamino-6-(5'-triphosphoryl-3',4'-trihydroxy-2'-oxopentyl)-amino-4-oxopyrimidine. Reaction R05048 (folE), as in step 3 of module M00126.
Step 4: 2,5-Diamino-6-(5'-triphosphoryl-3',4'-trihydroxy-2'-oxopentyl)-amino-4-oxopyrimidine <=> 7,8-Dihydroneopterin 3'-triphosphate. Reaction R04639 (folE), as in step 4 of module M00126.
Step 5: 7,8-Dihydroneopterin 3'-triphosphate <=> 6-Carboxy-5,6,7,8-tetrahydropterin. 7,8-Dihydroneopterin 3'-triphosphate + H2O <=> 6-Carboxy-5,6,7,8-tetrahydropterin + Acetaldehyde + Triphosphate (R09959, EC 4.1.2.50). Catalysed by 6-pyruvoyltetrahydropterin/6-carboxytetrahydropterin synthase: queD (N7E60_08085).
Step 6: 6-Carboxy-5,6,7,8-tetrahydropterin <=> 7-Carboxy-7-carbaguanine. 6-Carboxy-5,6,7,8-tetrahydropterin <=> 7-Carboxy-7-carbaguanine + Ammonia (R10002, EC 4.3.99.3). Catalysed by 7-carboxy-7-deazaguanine synthase: queE (N7E60_08080).
Step 7: 7-Carboxy-7-carbaguanine <=> 7-Cyano-7-carbaguanine. 2 ATP + Ammonia + 7-Carboxy-7-carbaguanine <=> 2 AMP + 2 Diphosphate + 7-Cyano-7-carbaguanine (R09978, EC 6.3.4.20). Catalysed by 7-cyano-7-deazaguanine synthase: queC (N7E60_04595).
Step 8: 7-Cyano-7-carbaguanine <=> 7-Aminomethyl-7-carbaguanine. 7-Aminomethyl-7-carbaguanine + 2 NADP+ <=> 7-Cyano-7-carbaguanine + 2 NADPH + 2 H+ (R07605, EC 1.7.1.13). Catalysed by 7-cyano-7-deazaguanine reductase: queF (N7E60_03375).

Shikimate pathway, phosphoenolpyruvate + erythrose-4P => chorismate (module M00022, complete in this genome):
Step 1: Phosphoenolpyruvate + D-Erythrose 4-phosphate <=> 2-Dehydro-3-deoxy-D-arabino-heptonate 7-phosphate. Phosphoenolpyruvate + D-Erythrose 4-phosphate + H2O <=> 2-Dehydro-3-deoxy-D-arabino-heptonate 7-phosphate + Orthophosphate (R01826, EC 2.5.1.54). Catalysed by 3-deoxy-7-phosphoheptulonate synthase: N7E60_03180, N7E60_04785, N7E60_07245, aroG (N7E60_16060); 3-deoxy-7-phosphoheptulonate synthase: aroF (N7E60_05835).
Step 2: 2-Dehydro-3-deoxy-D-arabino-heptonate 7-phosphate <=> 3-Dehydroquinate. 2-Dehydro-3-deoxy-D-arabino-heptonate 7-phosphate <=> 3-Dehydroquinate + Orthophosphate (R03083, EC 4.2.3.4). Catalysed by 3-dehydroquinate synthase: aroB (N7E60_01245).
Step 3: 3-Dehydroquinate <=> 3-Dehydroshikimate. 3-Dehydroquinate <=> 3-Dehydroshikimate + H2O (R03084, EC 4.2.1.10). Catalysed by 3-dehydroquinate dehydratase II: aroQ (N7E60_13080).
Step 4: 3-Dehydroshikimate <=> Shikimate. Shikimate + NADP+ <=> 3-Dehydroshikimate + NADPH + H+ (R02413, EC 1.1.1.25). Catalysed by shikimate dehydrogenase: aroE (N7E60_13735).
Step 5: Shikimate <=> Shikimate 3-phosphate. ATP + Shikimate <=> ADP + Shikimate 3-phosphate (R02412, EC 2.7.1.71). Catalysed by shikimate kinase: aroK (N7E60_01240).
Step 6: Shikimate 3-phosphate <=> 5-O-(1-Carboxyvinyl)-3-phosphoshikimate. Phosphoenolpyruvate + Shikimate 3-phosphate <=> Orthophosphate + 5-O-(1-Carboxyvinyl)-3-phosphoshikimate (R03460, EC 2.5.1.19). Catalysed by 3-phosphoshikimate 1-carboxyvinyltransferase: aroA (N7E60_05465).
Step 7: 5-O-(1-Carboxyvinyl)-3-phosphoshikimate <=> Chorismate. 5-O-(1-Carboxyvinyl)-3-phosphoshikimate <=> Chorismate + Orthophosphate (R01714, EC 4.2.3.5). Catalysed by chorismate synthase: aroC (N7E60_10545).

Pyridoxal phosphate biosynthesis, erythrose-4P => pyridoxal-P (module M00124, complete in this genome):
Step 1: D-Erythrose 4-phosphate <=> 4-Phospho-D-erythronate. D-Erythrose 4-phosphate + NAD+ + H2O <=> 4-Phospho-D-erythronate + NADH + H+ (R01825, EC 1.2.1.72). Catalysed by D-erythrose 4-phosphate dehydrogenase: epd (N7E60_11940).
Step 2: 4-Phospho-D-erythronate <=> 2-Oxo-3-hydroxy-4-phosphobutanoate. 4-Phospho-D-erythronate + NAD+ <=> 2-Oxo-3-hydroxy-4-phosphobutanoate + NADH + H+ (R04210, EC 1.1.1.290). Catalysed by erythronate-4-phosphate dehydrogenase: pdxB (N7E60_10515).
Step 3: 2-Oxo-3-hydroxy-4-phosphobutanoate <=> O-Phospho-4-hydroxy-L-threonine. O-Phospho-4-hydroxy-L-threonine + 2-Oxoglutarate <=> 2-Oxo-3-hydroxy-4-phosphobutanoate + L-Glutamate (R05085, EC 2.6.1.52). Catalysed by phosphoserine aminotransferase: serC (N7E60_05460).
Step 4: O-Phospho-4-hydroxy-L-threonine <=> 2-Amino-3-oxo-4-phosphonooxybutyrate. O-Phospho-4-hydroxy-L-threonine + NAD+ <=> 2-Amino-3-oxo-4-phosphonooxybutyrate + NADH + H+ (R05681, EC 1.1.1.262). Catalysed by 4-hydroxythreonine-4-phosphate dehydrogenase: pdxA (N7E60_12380).
Step 5: 2-Amino-3-oxo-4-phosphonooxybutyrate <=> 3-Amino-2-oxopropyl phosphate. 2-Amino-3-oxo-4-phosphonooxybutyrate <=> 3-Amino-2-oxopropyl phosphate + CO2 (R07406, EC 1.1.1.262). Catalysed by 4-hydroxythreonine-4-phosphate dehydrogenase: pdxA.
Step 6: 3-Amino-2-oxopropyl phosphate <=> Pyridoxine phosphate. 3-Amino-2-oxopropyl phosphate + 1-Deoxy-D-xylulose 5-phosphate <=> Pyridoxine phosphate + Orthophosphate + 2 H2O (R05838, EC 2.6.99.2). Catalysed by pyridoxine 5-phosphate synthase: pdxJ (N7E60_02925).
Step 7: Pyridoxine phosphate <=> Pyridoxal phosphate. Pyridoxine phosphate + Oxygen <=> Hydrogen peroxide + Pyridoxal phosphate (R00278, EC 1.4.3.5). Catalysed by pyridoxamine 5'-phosphate oxidase: pdxH (N7E60_14505).

UDP-MurNAc biosynthesis, Fru-6P => UDP-MurNAc (module M00995, complete in this genome):
Step 1: D-Fructose 6-phosphate <=> D-Glucosamine 6-phosphate. L-Glutamine + D-Fructose 6-phosphate <=> L-Glutamate + D-Glucosamine 6-phosphate (R00768, EC 2.6.1.16). Catalysed by glutamine---fructose-6-phosphate transaminase (isomerizing): glmS (N7E60_13860).
Step 2: D-Glucosamine 6-phosphate <=> alpha-D-Glucosamine 1-phosphate. alpha-D-Glucosamine 1-phosphate <=> D-Glucosamine 6-phosphate (R02060, EC 5.4.2.10). Catalysed by phosphoglucosamine mutase: glmM (N7E60_11695).
Step 3: alpha-D-Glucosamine 1-phosphate <=> N-Acetyl-alpha-D-glucosamine 1-phosphate. Acetyl-CoA + alpha-D-Glucosamine 1-phosphate <=> CoA + N-Acetyl-alpha-D-glucosamine 1-phosphate (R05332, EC 2.3.1.157). Catalysed by bifunctional UDP-N-acetylglucosamine pyrophosphorylase / glucosamine-1-phosphate N-acetyltransferase: glmU (N7E60_13905).
Step 4: N-Acetyl-alpha-D-glucosamine 1-phosphate <=> UDP-N-acetyl-alpha-D-glucosamine. UTP + N-Acetyl-alpha-D-glucosamine 1-phosphate <=> Diphosphate + UDP-N-acetyl-alpha-D-glucosamine (R00416, EC 2.7.7.23). Catalysed by bifunctional UDP-N-acetylglucosamine pyrophosphorylase / glucosamine-1-phosphate N-acetyltransferase: glmU.
Step 5: UDP-N-acetyl-alpha-D-glucosamine <=> UDP-N-acetyl-3-(1-carboxyvinyl)-D-glucosamine. Phosphoenolpyruvate + UDP-N-acetyl-alpha-D-glucosamine <=> UDP-N-acetyl-3-(1-carboxyvinyl)-D-glucosamine + Orthophosphate (R00660, EC 2.5.1.7). Catalysed by UDP-N-acetylglucosamine 1-carboxyvinyltransferase: murA (N7E60_01940).
Step 6: UDP-N-acetyl-3-(1-carboxyvinyl)-D-glucosamine <=> UDP-N-acetylmuramate. UDP-N-acetylmuramate + NAD+ <=> UDP-N-acetyl-3-(1-carboxyvinyl)-D-glucosamine + NADH + H+ (R03191, EC 1.3.1.98). Catalysed by UDP-N-acetylmuramate dehydrogenase: murB (N7E60_13250). Alternatively: UDP-N-acetylmuramate + NADP+ <=> UDP-N-acetyl-3-(1-carboxyvinyl)-D-glucosamine + NADPH + H+ (R03192, EC 1.3.1.98). Catalysed by UDP-N-acetylmuramate dehydrogenase: murB.

Methylcitrate cycle (module M00982, complete in this genome):
Step 1: Oxaloacetate + Propanoyl-CoA <=> 2-Methylcitrate. 2-Methylcitrate + CoA <=> Propanoyl-CoA + Oxaloacetate + H2O (R00931, EC 2.3.3.5). Catalysed by 2-methylcitrate synthase: prpC.
Step 2: 2-Methylcitrate <=> 2-Methyl-trans-aconitate. Reaction R11263. No gene is listed for this step.
Step 3: 2-Methyl-trans-aconitate <=> (Z)-But-2-ene-1,2,3-tricarboxylate. Reaction R11264. No gene is listed for this step.
- Alternative to steps 2-3: 2-Methylcitrate <=> (Z)-But-2-ene-1,2,3-tricarboxylate. 2-Methylcitrate <=> (Z)-But-2-ene-1,2,3-tricarboxylate + H2O (R04424, EC 4.2.1.79). Catalysed by 2-methylcitrate dehydratase: N7E60_06215.
Step 4: (Z)-But-2-ene-1,2,3-tricarboxylate <=> (2S,3R)-3-Hydroxybutane-1,2,3-tricarboxylate. (2S,3R)-3-Hydroxybutane-1,2,3-tricarboxylate <=> (Z)-But-2-ene-1,2,3-tricarboxylate + H2O (R04425, EC 4.2.1.99). Catalysed by aconitate hydratase 2 / 2-methylisocitrate dehydratase: acnB; aconitate hydratase A / 2-methylisocitrate dehydratase: acnA.
Step 5: (2S,3R)-3-Hydroxybutane-1,2,3-tricarboxylate <=> Succinate. (2S,3R)-3-Hydroxybutane-1,2,3-tricarboxylate <=> Pyruvate + Succinate (R00409, EC 4.1.3.30). Catalysed by isocitrate/methylisocitrate lyase: aceA (N7E60_11220); methylisocitrate lyase: prpB (N7E60_06205).
Step 6: Succinate <=> Fumarate. Reaction R02164 (sdhA, N7E60_05120, sdhC, sdhD, frdA, N7E60_12875, frdC, frdD), as in step 8 of module M00009.
Step 7: Fumarate <=> (S)-Malate. Reaction R01082 (N7E60_07825, N7E60_14805), as in step 9 of module M00009.
Step 8: (S)-Malate <=> Oxaloacetate. Reaction R00342 (mdh), as in step 10 of module M00009.

Tryptophan biosynthesis, chorismate => tryptophan (module M00023, complete in this genome):
Step 1: Chorismate <=> Anthranilate. Chorismate + Ammonia <=> Anthranilate + Pyruvate + H2O (R00985, EC 4.1.3.27). Catalysed by anthranilate synthase component I: N7E60_05830; anthranilate synthase component II: N7E60_05825. Alternatively: Chorismate + L-Glutamine <=> Anthranilate + Pyruvate + L-Glutamate (R00986, EC 4.1.3.27). Catalysed by anthranilate synthase component I: N7E60_05830; anthranilate synthase component II: N7E60_05825.
Step 2: Anthranilate <=> N-(5-Phospho-D-ribosyl)anthranilate. N-(5-Phospho-D-ribosyl)anthranilate + Diphosphate <=> Anthranilate + 5-Phospho-alpha-D-ribose 1-diphosphate (R01073, EC 2.4.2.18). Catalysed by anthranilate phosphoribosyltransferase: trpD (N7E60_05820).
Step 3: N-(5-Phospho-D-ribosyl)anthranilate <=> 1-(2-Carboxyphenylamino)-1-deoxy-D-ribulose 5-phosphate (R03509, EC 5.3.1.24). Catalysed by indole-3-glycerol phosphate synthase / phosphoribosylanthranilate isomerase: trpCF (N7E60_05815).
Step 4: 1-(2-Carboxyphenylamino)-1-deoxy-D-ribulose 5-phosphate <=> Indoleglycerol phosphate. 1-(2-Carboxyphenylamino)-1-deoxy-D-ribulose 5-phosphate <=> Indoleglycerol phosphate + CO2 + H2O (R03508, EC 4.1.1.48). Catalysed by indole-3-glycerol phosphate synthase / phosphoribosylanthranilate isomerase: trpCF.
Step 5: Indoleglycerol phosphate <=> L-Tryptophan. L-Serine + Indoleglycerol phosphate <=> L-Tryptophan + D-Glyceraldehyde 3-phosphate + H2O (R02722, EC 4.2.1.20). Catalysed by tryptophan synthase alpha chain: trpA (N7E60_05805); tryptophan synthase beta chain: trpB (N7E60_05810).

De novo pyrimidine biosynthesis, glutamine (+ PRPP) => UMP (module M00051, complete in this genome):
Step 1: L-Glutamine <=> Carbamoyl phosphate. 2 ATP + L-Glutamine + HCO3- + H2O <=> 2 ADP + Orthophosphate + L-Glutamate + Carbamoyl phosphate (R00575, EC 6.3.5.5). Catalysed by carbamoyl-phosphate synthase large subunit: carB (N7E60_11730); carbamoyl-phosphate synthase small subunit: carA (N7E60_11735).
Step 2: Carbamoyl phosphate <=> N-Carbamoyl-L-aspartate. Carbamoyl phosphate + L-Aspartate <=> Orthophosphate + N-Carbamoyl-L-aspartate (R01397, EC 2.1.3.2). Catalysed by aspartate carbamoyltransferase catalytic subunit: pyrB (N7E60_02005); aspartate carbamoyltransferase regulatory subunit: pyrI (N7E60_02000).
Step 3: N-Carbamoyl-L-aspartate <=> (S)-Dihydroorotate. (S)-Dihydroorotate + H2O <=> N-Carbamoyl-L-aspartate (R01993, EC 3.5.2.3). Catalysed by dihydroorotase: N7E60_07815.
Step 4: (S)-Dihydroorotate <=> Orotate. (S)-Dihydroorotate + Quinone <=> Orotate + Hydroquinone (R01868, EC 1.3.5.2). Catalysed by dihydroorotate dehydrogenase: pyrD (N7E60_07170).
Step 5: Orotate + 5-Phospho-alpha-D-ribose 1-diphosphate <=> Orotidine 5'-phosphate. Orotidine 5'-phosphate + Diphosphate <=> Orotate + 5-Phospho-alpha-D-ribose 1-diphosphate (R01870, EC 2.4.2.10). Catalysed by orotate phosphoribosyltransferase: pyrE (N7E60_00875).
Step 6: Orotidine 5'-phosphate <=> UMP. Orotidine 5'-phosphate <=> UMP + CO2 (R00965, EC 4.1.1.23). Catalysed by orotidine-5'-phosphate decarboxylase: pyrF (N7E60_05495).

Glyoxylate cycle (module M00012, complete in this genome):
Step 1: Acetyl-CoA + Oxaloacetate <=> Citrate. Reaction R00351 (N7E60_05100, prpC), as in step 1 of module M00009.
Step 2: Citrate <=> cis-Aconitate. Reaction R01325 (acnB, acnA), as in step 2 of module M00009.
Step 3: cis-Aconitate <=> Isocitrate. Reaction R01900 (acnB, acnA), as in step 2 of module M00009.
Step 4: Isocitrate <=> Glyoxylate. Isocitrate <=> Succinate + Glyoxylate (R00479, EC 4.1.3.1). Catalysed by isocitrate/methylisocitrate lyase: aceA.
Step 5: Acetyl-CoA + Glyoxylate <=> (S)-Malate. (S)-Malate + CoA <=> Acetyl-CoA + H2O + Glyoxylate (R00472, EC 2.3.3.9). Catalysed by malate synthase: aceB (N7E60_11225).
Step 6: (S)-Malate <=> Oxaloacetate. Reaction R00342 (mdh), as in step 10 of module M00009.

Guanine ribonucleotide biosynthesis, IMP => GDP,GTP (module M00050, complete in this genome):
Step 1: IMP <=> Xanthosine 5'-phosphate. IMP + NAD+ + H2O <=> Xanthosine 5'-phosphate + NADH + H+ (R01130, EC 1.1.1.205). Catalysed by IMP dehydrogenase: guaB (N7E60_11080).
Step 2: Xanthosine 5'-phosphate <=> GMP. ATP + Xanthosine 5'-phosphate + Ammonia <=> AMP + Diphosphate + GMP (R01230, EC 6.3.5.2). Catalysed by GMP synthase (glutamine-hydrolysing): guaA (N7E60_11075), N7E60_15095. Alternatively: ATP + Xanthosine 5'-phosphate + L-Glutamine + H2O <=> AMP + Diphosphate + GMP + L-Glutamate (R01231, EC 6.3.5.2). Catalysed by GMP synthase (glutamine-hydrolysing): guaA, N7E60_15095.
Step 3: GMP <=> GDP. ATP + GMP <=> ADP + GDP (R00332, EC 2.7.4.8). Catalysed by guanylate kinase: gmk (N7E60_00645).
Step 4: GDP <=> GTP. ATP + GDP <=> ADP + GTP (R00330, EC 2.7.4.6). Catalysed by nucleoside-diphosphate kinase: ndk.

Pyrimidine ribonucleotide biosynthesis, UMP => UDP/UTP,CDP/CTP (module M00052, complete in this genome):
Step 1: UMP <=> UDP. ATP + UMP <=> ADP + UDP (R00158, EC 2.7.4.22). Catalysed by uridylate kinase: pyrH (N7E60_03445).
Step 2: UDP <=> UTP. ATP + UDP <=> ADP + UTP (R00156, EC 2.7.4.6). Catalysed by nucleoside-diphosphate kinase: ndk.
Step 3: UTP <=> CTP. ATP + UTP + Ammonia <=> ADP + Orthophosphate + CTP (R00571, EC 6.3.4.2). Catalysed by CTP synthase: N7E60_02955. Alternatively: ATP + UTP + L-Glutamine + H2O <=> ADP + Orthophosphate + CTP + L-Glutamate (R00573, EC 6.3.4.2). Catalysed by CTP synthase: N7E60_02955.
Step 4: CTP <=> CDP. ATP + CDP <=> ADP + CTP (R00570, EC 2.7.4.6). Catalysed by nucleoside-diphosphate kinase: ndk.

Ectoine biosynthesis, aspartate => ectoine (module M00033, complete in this genome):
Step 1: L-Aspartate <=> 4-Phospho-L-aspartate. Reaction R00480 (lysC, N7E60_14900, thrA, N7E60_01140), as in step 1 of module M00016.
Step 2: 4-Phospho-L-aspartate <=> L-Aspartate 4-semialdehyde. Reaction R02291 (asd, N7E60_10510), as in step 2 of module M00016.
Step 3: L-Aspartate 4-semialdehyde <=> L-2,4-Diaminobutanoate. L-Glutamate + L-Aspartate 4-semialdehyde <=> 2-Oxoglutarate + L-2,4-Diaminobutanoate (R06977, EC 2.6.1.76). Catalysed by diaminobutyrate-2-oxoglutarate transaminase: ectB (N7E60_14910); L-2,4-diaminobutyrate transaminase: N7E60_16605.
Step 4: L-2,4-Diaminobutanoate <=> N(gamma)-Acetyldiaminobutyrate. L-2,4-Diaminobutanoate + Acetyl-CoA <=> N(gamma)-Acetyldiaminobutyrate + CoA (R06978, EC 2.3.1.178). Catalysed by L-2,4-diaminobutyric acid acetyltransferase: ectA (N7E60_14915).
Step 5: N(gamma)-Acetyldiaminobutyrate <=> Ectoine. N(gamma)-Acetyldiaminobutyrate <=> H2O + Ectoine (R06979, EC 4.2.1.108). Catalysed by L-ectoine synthase: N7E60_14905.

ADP-LDmanHep biosynthesis, sedoheptulose-7P => ADP-LDmanHep (module M00064, complete in this genome):
Step 1: Sedoheptulose 7-phosphate <=> D-glycero-beta-D-manno-Heptose 7-phosphate (R05645, EC 5.3.1.28). Catalysed by D-sedoheptulose 7-phosphate isomerase: lpcA (N7E60_03685).
Step 2: D-glycero-beta-D-manno-Heptose 7-phosphate <=> D-glycero-beta-D-manno-Heptose 1,7-bisphosphate. ATP + D-glycero-beta-D-manno-Heptose 7-phosphate <=> ADP + D-glycero-beta-D-manno-Heptose 1,7-bisphosphate (R05646, EC 2.7.1.167). Catalysed by D-beta-D-heptose 7-phosphate kinase / D-beta-D-heptose 1-phosphate adenosyltransferase: hldE (N7E60_12180).
Step 3: D-glycero-beta-D-manno-Heptose 1,7-bisphosphate <=> D-glycero-beta-D-manno-Heptose 1-phosphate. D-glycero-beta-D-manno-Heptose 1,7-bisphosphate + H2O <=> D-glycero-beta-D-manno-Heptose 1-phosphate + Orthophosphate (R05647, EC 3.1.3.82). Catalysed by D-glycero-D-manno-heptose 1,7-bisphosphate phosphatase: gmhB (N7E60_03565).
Step 4: D-glycero-beta-D-manno-Heptose 1-phosphate <=> ADP-D-glycero-beta-D-manno-heptose. ATP + D-glycero-beta-D-manno-Heptose 1-phosphate <=> Diphosphate + ADP-D-glycero-beta-D-manno-heptose (R05644, EC 2.7.7.70). Catalysed by D-beta-D-heptose 7-phosphate kinase / D-beta-D-heptose 1-phosphate adenosyltransferase: hldE.
Step 5: ADP-D-glycero-beta-D-manno-heptose <=> ADP-L-glycero-beta-D-manno-heptose (R05176, EC 5.1.3.20). Catalysed by ADP-L-glycero-D-manno-heptose 6-epimerase: rfaD (N7E60_00970).

Tyrosine degradation, tyrosine => homogentisate (module M00044, complete in this genome):
Step 1: L-Tyrosine <=> 3-(4-Hydroxyphenyl)pyruvate. L-Tyrosine + 2-Oxoglutarate <=> 3-(4-Hydroxyphenyl)pyruvate + L-Glutamate (R00734, EC 2.6.1.1, 2.6.1.57, 2.6.1.9). Catalysed by aspartate aminotransferase: N7E60_15805; histidinol-phosphate aminotransferase: hisC; aromatic-amino-acid transaminase: N7E60_08100.
Step 2: 3-(4-Hydroxyphenyl)pyruvate <=> Homogentisate. 3-(4-Hydroxyphenyl)pyruvate + Oxygen <=> Homogentisate + CO2 (R02521, EC 1.13.11.27). Catalysed by 4-hydroxyphenylpyruvate dioxygenase: hppD (N7E60_14085).
Step 3: Homogentisate <=> 4-Maleylacetoacetate. Homogentisate + Oxygen <=> 4-Maleylacetoacetate (R02519, EC 1.13.11.5). Catalysed by homogentisate 1,2-dioxygenase: N7E60_12960.
Step 4: 4-Maleylacetoacetate <=> 4-Fumarylacetoacetate (R03181, EC 5.2.1.2). Catalysed by maleylacetoacetate isomerase: maiA (N7E60_12970).
Step 5: 4-Fumarylacetoacetate <=> Acetoacetate + Fumarate. Acetoacetate + Fumarate <=> 4-Fumarylacetoacetate + H2O (R01364, EC 3.7.1.2). Catalysed by fumarylacetoacetate (FAA) hydrolase: N7E60_12965.

NAD biosynthesis, aspartate => quinolinate => NAD (module M00115, complete in this genome):
Step 1: L-Aspartate <=> Iminoaspartate. L-Aspartate + Oxygen <=> Iminoaspartate + Hydrogen peroxide (R00481, EC 1.4.3.16). Catalysed by L-aspartate oxidase: nadB (N7E60_02875).
Step 2: Iminoaspartate <=> Quinolinate. Quinolinate + 2 H2O + Orthophosphate <=> Iminoaspartate + Glycerone phosphate (R04292, EC 2.5.1.72). Catalysed by quinolinate synthase: nadA (N7E60_09665).
Step 3: Quinolinate <=> Nicotinate D-ribonucleotide. Nicotinate D-ribonucleotide + Diphosphate + CO2 <=> Quinolinate + 5-Phospho-alpha-D-ribose 1-diphosphate (R03348, EC 2.4.2.19). Catalysed by nicotinate-nucleotide pyrophosphorylase (carboxylating): nadC (N7E60_02340).
Step 4: Nicotinate D-ribonucleotide <=> Deamino-NAD+. ATP + Nicotinate D-ribonucleotide <=> Diphosphate + Deamino-NAD+ (R03005, EC 2.7.7.18). Catalysed by nicotinate-nucleotide adenylyltransferase: N7E60_15905.
Step 5: Deamino-NAD+ <=> NAD+. ATP + Deamino-NAD+ + Ammonia <=> AMP + Diphosphate + NAD+ (R00189, EC 6.3.1.5). Catalysed by NAD+ synthase: nadE (N7E60_15900).

Coenzyme A biosynthesis, pantothenate => CoA (module M00120, complete in this genome):
Step 1: Pantothenate <=> D-4'-Phosphopantothenate. ATP + Pantothenate <=> ADP + D-4'-Phosphopantothenate (R03018, EC 2.7.1.33). Catalysed by type I pantothenate kinase: coaA (N7E60_13240).
Step 2: D-4'-Phosphopantothenate <=> (R)-4'-Phosphopantothenoyl-L-cysteine. CTP + D-4'-Phosphopantothenate + L-Cysteine <=> CMP + Diphosphate + (R)-4'-Phosphopantothenoyl-L-cysteine (R04231, EC 6.3.2.5). Catalysed by phosphopantothenoylcysteine decarboxylase / phosphopantothenate---cysteine ligase: coaBC (N7E60_00885).
Step 3: (R)-4'-Phosphopantothenoyl-L-cysteine <=> Pantetheine 4'-phosphate. (R)-4'-Phosphopantothenoyl-L-cysteine <=> Pantetheine 4'-phosphate + CO2 (R03269, EC 4.1.1.36). Catalysed by phosphopantothenoylcysteine decarboxylase / phosphopantothenate---cysteine ligase: coaBC.
Step 4: Pantetheine 4'-phosphate <=> Dephospho-CoA. ATP + Pantetheine 4'-phosphate <=> Diphosphate + Dephospho-CoA (R03035, EC 2.7.7.3). Catalysed by pantetheine-phosphate adenylyltransferase: coaD (N7E60_00915).
Step 5: Dephospho-CoA <=> CoA. ATP + Dephospho-CoA <=> ADP + CoA (R00130, EC 2.7.1.24). Catalysed by dephospho-CoA kinase: coaE (N7E60_02315).

Biotin biosynthesis, pimeloyl-ACP/CoA => biotin (module M00123, complete in this genome):
Step 1: Pimeloyl-[acyl-carrier protein] <=> 8-Amino-7-oxononanoate. Pimeloyl-[acyl-carrier protein] + L-Alanine <=> 8-Amino-7-oxononanoate + Acyl-carrier protein + CO2 (R10124, EC 2.3.1.47). Catalysed by 8-amino-7-oxononanoate synthase: N7E60_08010.
Step 2: New starting compound: Pimeloyl-CoA <=> 8-Amino-7-oxononanoate. Pimeloyl-CoA + L-Alanine <=> 8-Amino-7-oxononanoate + CoA + CO2 (R03210, EC 2.3.1.47). Catalysed by 8-amino-7-oxononanoate synthase: N7E60_08010.
Step 3: 8-Amino-7-oxononanoate <=> 7,8-Diaminononanoate. S-Adenosyl-L-methionine + 8-Amino-7-oxononanoate <=> S-Adenosyl-4-methylthio-2-oxobutanoate + 7,8-Diaminononanoate (R03231, EC 2.6.1.62). Catalysed by adenosylmethionine---8-amino-7-oxononanoate aminotransferase: bioA (N7E60_08020).
Step 4: 7,8-Diaminononanoate <=> Dethiobiotin. ATP + 7,8-Diaminononanoate + CO2 <=> ADP + Orthophosphate + Dethiobiotin (R03182, EC 6.3.3.3). Catalysed by dethiobiotin synthetase: bioD (N7E60_08000).
Step 5: Dethiobiotin <=> Biotin. Dethiobiotin + Sulfur donor + 2 S-Adenosyl-L-methionine + 2 e- + 2 H+ <=> Biotin + 2 L-Methionine + 2 5'-Deoxyadenosine (R01078, EC 2.8.1.6). Catalysed by biotin synthase: bioB (N7E60_08015).

Adenine ribonucleotide biosynthesis, IMP => ADP,ATP (module M00049, complete in this genome):
Step 1: IMP <=> N6-(1,2-Dicarboxyethyl)-AMP. GTP + IMP + L-Aspartate <=> GDP + Orthophosphate + N6-(1,2-Dicarboxyethyl)-AMP (R01135, EC 6.3.4.4). Catalysed by adenylosuccinate synthase: N7E60_12755.
Step 2: N6-(1,2-Dicarboxyethyl)-AMP <=> AMP. N6-(1,2-Dicarboxyethyl)-AMP <=> Fumarate + AMP (R01083, EC 4.3.2.2). Catalysed by adenylosuccinate lyase: purB.
Step 3: AMP <=> ADP. ATP + AMP <=> 2 ADP (R00127, EC 2.7.4.3). Catalysed by adenylate kinase: adk (N7E60_05000).
Step 4: ADP <=> ATP. ATP + NDP <=> ADP + Nucleoside triphosphate (R00331, EC 2.7.4.6). Catalysed by nucleoside-diphosphate kinase: ndk.

CMP-KDO biosynthesis, ribulose-5P => CMP-KDO (module M00063, complete in this genome):
Step 1: D-Ribulose 5-phosphate <=> D-Arabinose 5-phosphate. D-Arabinose 5-phosphate <=> D-Ribulose 5-phosphate (R01530, EC 5.3.1.13). Catalysed by arabinose-5-phosphate isomerase: N7E60_01900.
Step 2: D-Arabinose 5-phosphate <=> 3-Deoxy-D-manno-octulosonate 8-phosphate. 3-Deoxy-D-manno-octulosonate 8-phosphate + Orthophosphate <=> Phosphoenolpyruvate + D-Arabinose 5-phosphate + H2O (R03254, EC 2.5.1.55). Catalysed by 2-dehydro-3-deoxyphosphooctonate aldolase (KDO 8-P synthase): kdsA (N7E60_04215).
Step 3: 3-Deoxy-D-manno-octulosonate 8-phosphate <=> 3-Deoxy-D-manno-octulosonate. 3-Deoxy-D-manno-octulosonate 8-phosphate + H2O <=> 3-Deoxy-D-manno-octulosonate + Orthophosphate (R03350, EC 3.1.3.45). Catalysed by 3-deoxy-D-manno-octulosonate 8-phosphate phosphatase (KDO 8-P phosphatase): kdsC (N7E60_01895).
Step 4: 3-Deoxy-D-manno-octulosonate <=> CMP-3-deoxy-D-manno-octulosonate. CTP + 3-Deoxy-D-manno-octulosonate <=> Diphosphate + CMP-3-deoxy-D-manno-octulosonate (R03351, EC 2.7.7.38). Catalysed by 3-deoxy-manno-octulosonate cytidylyltransferase (CMP-KDO synthetase): kdsB (N7E60_07710).

C1-unit interconversion, prokaryotes (module M00140, complete in this genome):
Step 1: Tetrahydrofolate <=> 5,10-Methylenetetrahydrofolate. 5,10-Methylenetetrahydrofolate + Glycine + H2O <=> Tetrahydrofolate + L-Serine (R00945, EC 2.1.2.1). Catalysed by glycine hydroxymethyltransferase: N7E60_10990, N7E60_17015.
Step 2: 5,10-Methylenetetrahydrofolate <=> 5,10-Methenyltetrahydrofolate. 5,10-Methylenetetrahydrofolate + NADP+ <=> 5,10-Methenyltetrahydrofolate + NADPH (R01220, EC 1.5.1.5). Catalysed by methylenetetrahydrofolate dehydrogenase (NADP+) / methenyltetrahydrofolate cyclohydrolase: folD (N7E60_10435).
Step 3: 5,10-Methenyltetrahydrofolate <=> 10-Formyltetrahydrofolate. 5,10-Methenyltetrahydrofolate + H2O <=> 10-Formyltetrahydrofolate + H+ (R01655, EC 3.5.4.9). Catalysed by methylenetetrahydrofolate dehydrogenase (NADP+) / methenyltetrahydrofolate cyclohydrolase: folD.
Step 4: 10-Formyltetrahydrofolate <=> Tetrahydrofolate. Tetrahydrofolate + Formate + ATP <=> ADP + Orthophosphate + 10-Formyltetrahydrofolate (R00943, EC 6.3.4.3). Catalysed by formate--tetrahydrofolate ligase: N7E60_06775.

Histidine degradation, histidine => N-formiminoglutamate => glutamate (module M00045, complete in this genome):
Step 1: L-Histidine <=> Urocanate. L-Histidine <=> Urocanate + Ammonia (R01168, EC 4.3.1.3). Catalysed by histidine ammonia-lyase: hutH (N7E60_06865).
Step 2: Urocanate <=> 4-Imidazolone-5-propanoate. 4-Imidazolone-5-propanoate <=> Urocanate + H2O (R02914, EC 4.2.1.49). Catalysed by urocanate hydratase: hutU (N7E60_06870).
Step 3: 4-Imidazolone-5-propanoate <=> N-Formimino-L-glutamate. 4-Imidazolone-5-propanoate + H2O <=> N-Formimino-L-glutamate (R02288, EC 3.5.2.7). Catalysed by imidazolonepropionase: hutI (N7E60_06880).
Step 4: N-Formimino-L-glutamate <=> N-Formyl-L-glutamate. Reaction R02286. No gene is listed for this step.
Step 5: N-Formyl-L-glutamate <=> L-Glutamate. Reaction R00525. No gene is listed for this step.
- Alternative to steps 4-5: N-Formimino-L-glutamate <=> L-Glutamate. N-Formimino-L-glutamate + H2O <=> L-Glutamate + Formamide (R02285, EC 3.5.3.8). Catalysed by formiminoglutamase: hutG (N7E60_06875).

Entner-Doudoroff pathway, glucose-6P => glyceraldehyde-3P + pyruvate (module M00008, complete in this genome):
Step 1: beta-D-Glucose 6-phosphate <=> D-Glucono-1,5-lactone 6-phosphate. Reaction R02736 (zwf), as in step 1 of module M00004.
Step 2: D-Glucono-1,5-lactone 6-phosphate <=> 6-Phospho-D-gluconate. Reaction R02035 (pgl), as in step 2 of module M00004.
Step 3: 6-Phospho-D-gluconate <=> 2-Dehydro-3-deoxy-6-phospho-D-gluconate. 6-Phospho-D-gluconate <=> 2-Dehydro-3-deoxy-6-phospho-D-gluconate + H2O (R02036, EC 4.2.1.12). Catalysed by phosphogluconate dehydratase: edd (N7E60_17105).
Step 4: 2-Dehydro-3-deoxy-6-phospho-D-gluconate <=> D-Glyceraldehyde 3-phosphate + Pyruvate (R05605, EC 4.1.2.14). Catalysed by 2-dehydro-3-deoxyphosphogluconate aldolase / (4S)-4-hydroxy-2-oxoglutarate aldolase: N7E60_17120.

Assimilatory sulfate reduction, sulfate => H2S (module M00176, complete in this genome):
Step 1: Sulfate <=> Adenylyl sulfate. ATP + Sulfate <=> Diphosphate + Adenylyl sulfate (R00529, EC 2.7.7.4). Catalysed by sulfate adenylyltransferase subunit 1: cysN (N7E60_12540); sulfate adenylyltransferase subunit 2: cysD (N7E60_12545).
Step 2: Adenylyl sulfate <=> 3'-Phosphoadenylyl sulfate. ATP + Adenylyl sulfate <=> ADP + 3'-Phosphoadenylyl sulfate (R00509, EC 2.7.1.25). Catalysed by adenylylsulfate kinase: cysC (N7E60_12530).
Step 3: 3'-Phosphoadenylyl sulfate <=> Sulfite. Thioredoxin + 3'-Phosphoadenylyl sulfate <=> Thioredoxin disulfide + Sulfite + Adenosine 3',5'-bisphosphate (R02021, EC 1.8.4.8). Catalysed by phosphoadenosine phosphosulfate reductase: N7E60_12590.
Step 4: Sulfite <=> Hydrogen sulfide. Hydrogen sulfide + 3 NADP+ + 3 H2O <=> Sulfite + 3 NADPH + 3 H+ (R00858, EC 1.8.1.2). Catalysed by sulfite reductase (NADPH) flavoprotein alpha-component: N7E60_12600; sulfite reductase (NADPH) hemoprotein beta-component: cysI (N7E60_12595).

Glycine cleavage system (module M00621, complete in this genome):
Step 1: Glycine + Lipoylprotein <=> [Protein]-S8-aminomethyldihydrolipoyllysine + CO2 (R03425, EC 1.4.4.2). Catalysed by glycine cleavage system P protein (glycine dehydrogenase): gcvP (N7E60_17025).
Step 2: [Protein]-S8-aminomethyldihydrolipoyllysine + Tetrahydrofolate <=> Dihydrolipoylprotein + 5,10-Methylenetetrahydrofolate + Ammonia (R04125, EC 2.1.2.10). Catalysed by glycine cleavage system T protein (aminomethyltransferase): gcvT (N7E60_17000).
Step 3: Dihydrolipoylprotein <=> Lipoylprotein. Dihydrolipoylprotein + NAD+ <=> Lipoylprotein + NADH + H+ (R03815, EC 1.8.1.4). Catalysed by dihydrolipoyl dehydrogenase: N7E60_01195, lpdA.
Step 4: From the substrate of step 2: Glycine + Tetrahydrofolate <=> Ammonia + 5,10-Methylenetetrahydrofolate. Glycine + Tetrahydrofolate + NAD+ <=> 5,10-Methylenetetrahydrofolate + Ammonia + CO2 + NADH + H+ (R01221, EC 1.4.1.27). Catalysed by glycine cleavage system P protein (glycine dehydrogenase): gcvP; dihydrolipoyl dehydrogenase: N7E60_01195, lpdA; glycine cleavage system T protein (aminomethyltransferase): gcvT; glycine cleavage system H protein: gcvH (N7E60_02830), gcvH (N7E60_17020).

Leucine biosynthesis, 2-oxoisovalerate => 2-oxoisocaproate (module M00432, complete in this genome):
Step 1: 3-Methyl-2-oxobutanoic acid + Acetyl-CoA <=> alpha-Isopropylmalate. alpha-Isopropylmalate + CoA <=> Acetyl-CoA + 3-Methyl-2-oxobutanoic acid + H2O (R01213, EC 2.3.3.13). Catalysed by 2-isopropylmalate synthase: leuA (N7E60_12300).
Step 2: alpha-Isopropylmalate => (2R,3S)-3-Isopropylmalate. alpha-Isopropylmalate <=> 2-Isopropylmaleate + H2O (R03968, EC 4.2.1.33). Catalysed by 3-isopropylmalate/(R)-2-methylmalate dehydratase large subunit: leuC (N7E60_12310); 3-isopropylmalate/(R)-2-methylmalate dehydratase small subunit: leuD (N7E60_12315). Then: (2R,3S)-3-Isopropylmalate <=> 2-Isopropylmaleate + H2O (R04001, EC 4.2.1.33). Catalysed by 3-isopropylmalate/(R)-2-methylmalate dehydratase large subunit: leuC; 3-isopropylmalate/(R)-2-methylmalate dehydratase small subunit: leuD.
